AGORA2 Staphylococcus hominis subsp hominis ZBW5: Transport, extracellular
Organism: Staphylococcus hominis subsp hominis ZBW5
155 reactions and 144 genes.

reaction | equation | compartment | EC | gene rule | PMID
1,2 diacylglycerol transport (extracellular to cytoplasm, n-C18:0) | 1,2-Diacyl-sn-glycerol (dioctadecanoyl, n-C18:0) [extracellular space] => 1,2-Diacyl-sn-glycerol (dioctadecanoyl, n-C18:0) [cytosol] | several | - | - | -
N-Acetyl-D-glucosamine transport via PEP:Pyr PTS | N-acetyl-D-glucosamine [extracellular space] + Phosphoenolpyruvate [cytosol] => N-acetyl-D-glucosamine 6-phosphate(2-) [cytosol] + Pyruvate [cytosol] | several | 2.7.1.69 | A11W_RS0109800 and unknown gene and A11W_RS0109800 and A11W_RS0107615 | -
R acetoin diffusion | (R)-Acetoin [extracellular space] <=> (R)-Acetoin [cytosol] | several | - | - | -
acetate transporter | Acetate [extracellular space] <=> Acetate [cytosol] | several | - | - | -
Adenosine Transport Cnt3 | Adenosine [extracellular space] + proton [extracellular space] <=> Adenosine [cytosol] + proton [cytosol] | several | - | A11W_RS0104675 | -
Adenosylcobalamin transport via ABC system | Adenosylcobalamin [extracellular space] + ATP [cytosol] + Water [cytosol] => Adenosylcobalamin [cytosol] + ADP [cytosol] + proton [cytosol] + hydrogenphosphate [cytosol] | several | - | 1185421.3.1812_55.peg | -
L-alanyl-L-aspartate transport via ABC system | L-alanyl-L-aspartate [extracellular space] + ATP [cytosol] + Water [cytosol] => ADP [cytosol] + L-alanyl-L-aspartate [cytosol] + proton [cytosol] + hydrogenphosphate [cytosol] | several | - | (A11W_RS0108015 or A11W_RS0108035) or (A11W_RS0108045 or A11W_RS0108005) or (A11W_RS0108020 or A11W_RS0108040) or (A11W_RS0108025 or A11W_RS0108030) | -
L-alanyl-L-glutamine transport via ABC system | L-alanyl-L-glutamine [extracellular space] + ATP [cytosol] + Water [cytosol] => ADP [cytosol] + L-alanyl-L-glutamine [cytosol] + proton [cytosol] + hydrogenphosphate [cytosol] | several | - | (A11W_RS0108035 or A11W_RS0108015) or (A11W_RS0108045 or A11W_RS0108005) or (A11W_RS0108040 or A11W_RS0108020) or (A11W_RS0108025 or A11W_RS0108030) | -
L-alanyl-L-glutamate transport via ABC system | L-alanyl-L-glutamate [extracellular space] + ATP [cytosol] + Water [cytosol] => ADP [cytosol] + L-alanyl-L-glutamate [cytosol] + proton [cytosol] + hydrogenphosphate [cytosol] | several | - | (A11W_RS0108015 or A11W_RS0108035) or (A11W_RS0108005 or A11W_RS0108045) or (A11W_RS0108040 or A11W_RS0108020) or (A11W_RS0108030 or A11W_RS0108025) | -
L-alanylglycine transport via ABC system | L-alanylglycine [extracellular space] + ATP [cytosol] + Water [cytosol] => ADP [cytosol] + L-alanylglycine [cytosol] + proton [cytosol] + hydrogenphosphate [cytosol] | several | - | (A11W_RS0108015 or A11W_RS0108035) or (A11W_RS0108045 or A11W_RS0108005) or (A11W_RS0108040 or A11W_RS0108020) or (A11W_RS0108025 or A11W_RS0108030) | -
L-alanyl-L-histidine transport via ABC system | L-alanyl-L-histidine [extracellular space] + ATP [cytosol] + Water [cytosol] => ADP [cytosol] + L-alanyl-L-histidine [cytosol] + proton [cytosol] + hydrogenphosphate [cytosol] | several | - | (A11W_RS0108015 or A11W_RS0108035) or (A11W_RS0108045 or A11W_RS0108005) or (A11W_RS0108040 or A11W_RS0108020) or (A11W_RS0108030 or A11W_RS0108025) | -
L-alanyl-L-leucine transport via ABC system | L-alanyl-L-leucine [extracellular space] + ATP [cytosol] + Water [cytosol] => ADP [cytosol] + L-alanyl-L-leucine [cytosol] + proton [cytosol] + hydrogenphosphate [cytosol] | several | - | (A11W_RS0108035 or A11W_RS0108015) or (A11W_RS0108005 or A11W_RS0108045) or (A11W_RS0108040 or A11W_RS0108020) or (A11W_RS0108025 or A11W_RS0108030) | -
Transport of Alanine via Pat4 | L-alanine [extracellular space] <=> L-alanine [cytosol] | several | - | 1185421.3.242.peg or 1185421.3.563.peg or 1185421.3.1932.peg | -
L-alanyl-L-threonine transport via ABC system | L-alanyl-L-threonine [extracellular space] + ATP [cytosol] + Water [cytosol] => ADP [cytosol] + L-alanyl-L-threonine [cytosol] + proton [cytosol] + hydrogenphosphate [cytosol] | several | - | (A11W_RS0108015 or A11W_RS0108035) or (A11W_RS0108045 or A11W_RS0108005) or (A11W_RS0108020 or A11W_RS0108040) or (A11W_RS0108025 or A11W_RS0108030) | -
L-alanine transport in via proton symport | L-alanine [extracellular space] + proton [extracellular space] => L-alanine [cytosol] + proton [cytosol] | several | - | A11W_RS0100910 | -
Allatoin transport in via proton symport | Allantoin [extracellular space] + proton [extracellular space] <=> Allantoin [cytosol] + proton [cytosol] | several | - | A11W_RS0106715 or WP_017175607.1 | -
arbutin transport via PEP:Pyr PTS | Arbutin [extracellular space] + Phosphoenolpyruvate [cytosol] => Arbutin 6-phosphate [cytosol] + Pyruvate [cytosol] | several | - | unknown genes and A11W_RS0107615 | -
arsenobetaine transport in via ABC system | Arsenobetaine [extracellular space] + ATP [cytosol] + Water [cytosol] => ADP [cytosol] + Arsenobetaine [cytosol] + proton [cytosol] + hydrogenphosphate [cytosol] | several | - | unknown gene and A11W_RS0108835 and unknown gene | -
arsenobetaine transport in via proton symport | Arsenobetaine [extracellular space] + proton [extracellular space] <=> Arsenobetaine [cytosol] + proton [cytosol] | several | - | A11W_RS0106910 or A11W_RS0100875 or A11W_RS0105155 | -
L-asparagine reversible transport via proton symport | L-asparagine [extracellular space] + proton [extracellular space] <=> L-asparagine [cytosol] + proton [cytosol] | several | - | - | -
arsenite transport via diffusion | arsenite [extracellular space] <=> arsenite [cytosol] | several | - | WP_025987165.1 or (A11W_RS0101295 or A11W_RS0106575) | -
Arsenate transport via permease | arsenate [extracellular space] <=> arsenate [cytosol] | several | - | WP_025987165.1 or (A11W_RS0106575 or A11W_RS0101295) | -
L-aspartate reversible transport via proton symport | L-aspartate [extracellular space] + proton [extracellular space] <=> L-aspartate [cytosol] + proton [cytosol] | several | - | A11W_RS0102660 | -
Biotin transport via ABC system | ATP [cytosol] + Biotin [extracellular space] + Water [cytosol] => ADP [cytosol] + Biotin [cytosol] + proton [cytosol] + hydrogenphosphate [cytosol] | several | - | 1185421.3.419_16.peg | -
Benzamide transport via proton symport | Benzamide [extracellular space] + proton [extracellular space] <=> Benzamide [cytosol] + proton [cytosol] | several | - | - | -
beta-glucuronidase reaction product export Benzoate | benzoate [cytosol] => benzoate [extracellular space] | several | - | - | -
Calcium transport via proton antiport, irreversible | calcium(2+) [extracellular space] + proton [cytosol] => calcium(2+) [cytosol] + proton [extracellular space] | several | - | - | -
cadmium transport out via ABC system | ATP [cytosol] + Cadmium [cytosol] + Water [cytosol] => ADP [cytosol] + Cadmium [extracellular space] + proton [cytosol] + hydrogenphosphate [cytosol] | several | 3.6.3.3, 3.6.3.46 | A11W_RS0106620 or A11W_RS0103815 or A11W_RS0103425 | -
L-cysteinylglycine transport via ABC system | ATP [cytosol] + L-cysteinylglycine [extracellular space] + Water [cytosol] => ADP [cytosol] + L-cysteinylglycine [cytosol] + proton [cytosol] + hydrogenphosphate [cytosol] | several | - | (A11W_RS0108035 or A11W_RS0108015) or (A11W_RS0108005 or A11W_RS0108045) or (A11W_RS0108040 or A11W_RS0108020) or (A11W_RS0108025 or A11W_RS0108030) | -
choline transport via ABC system | ATP [cytosol] + Choline [extracellular space] + Water [cytosol] => ADP [cytosol] + Choline [cytosol] + proton [cytosol] + hydrogenphosphate [cytosol] | several | - | ((A11W_RS0106975 or A11W_RS0102920) and (A11W_RS0106960 or A11W_RS0102935) and (A11W_RS0102930 or A11W_RS0106965) and (A11W_RS0102925 or A11W_RS0106970)) or A11W_RS0108830 | -
choline transport via proton symport, reversible | Choline [extracellular space] + proton [extracellular space] <=> Choline [cytosol] + proton [cytosol] | several | - | A11W_RS0105645 | -
Choline ABC transport | ATP [cytosol] + Choline sulfate [extracellular space] + Water [cytosol] => ADP [cytosol] + Choline sulfate [cytosol] + proton [cytosol] + hydrogenphosphate [cytosol] | several | - | (A11W_RS0102920 or A11W_RS0106975) and (A11W_RS0106960 or A11W_RS0102935) and (A11W_RS0106965 or A11W_RS0102930) and (A11W_RS0106970 or A11W_RS0102925) | -
CO2 Transporter via Diffusion | Carbon dioxide [extracellular space] <=> Carbon dioxide [cytosol] | several | - | - | -
cobalt transport in/out via permease (no H+) | Co2+ [cytosol] <=> Co2+ [extracellular space] | several | - | A11W_RS0102635 or A11W_RS0102360 | -
L-carnitine transport via ABC system | ATP [cytosol] + L-Carnitine [extracellular space] + Water [cytosol] => ADP [cytosol] + L-Carnitine [cytosol] + proton [cytosol] + hydrogenphosphate [cytosol] | several | - | (A11W_RS0106965 or A11W_RS0102930) and (A11W_RS0102925 or A11W_RS0106970) and (A11W_RS0106975 or A11W_RS0102920) and (A11W_RS0106960 or A11W_RS0102935) | -
cytosine transport in via proton symport | cytosine [extracellular space] + proton [extracellular space] => cytosine [cytosol] + proton [cytosol] | several | - | A11W_RS0106715 | -
Crotono-betaine ABC transport | ATP [cytosol] + crotonobetaine [extracellular space] + Water [cytosol] => ADP [cytosol] + crotonobetaine [cytosol] + proton [cytosol] + hydrogenphosphate [cytosol] | several | - | A11W_RS0108835 and unknown genes | -
Cytidine Transport in via Proton Symport, Reversible | Cytidine [extracellular space] + proton [extracellular space] <=> Cytidine [cytosol] + proton [cytosol] | several | - | A11W_RS0104675 | -
diacetyl transport out via proton antiport | Diacetyl [cytosol] + proton [extracellular space] => Diacetyl [extracellular space] + proton [cytosol] | several | - | - | -
deoxyadenosine transport in via proton symport reversible | 2-deoxyadenosine [extracellular space] + proton [extracellular space] <=> 2-deoxyadenosine [cytosol] + proton [cytosol] | several | - | unknown gene and A11W_RS0104675 | -
D-Alanine Transport via Proton Symport | D-alanine [extracellular space] + proton [extracellular space] <=> D-alanine [cytosol] + proton [cytosol] | several | - | (A11W_RS0101200 or A11W_RS0102860 or A11W_RS0109945) or A11W_RS0100910 or ((A11W_RS0101200 or A11W_RS0102860 or A11W_RS0109945) and unknown gene) | -
deoxycytidine transport in via proton symport reversible | Deoxycytidine [extracellular space] + proton [extracellular space] <=> Deoxycytidine [cytosol] + proton [cytosol] | several | - | A11W_RS0104675 | -
Dextrin uptake via ABC transporter | ATP [cytosol] + Dextrin [extracellular space] + Water [cytosol] => ADP [cytosol] + Dextrin [cytosol] + proton [cytosol] + hydrogenphosphate [cytosol] | several | - | - | -
Gemcitabine (2,2-difluorodeoxycytidine) Purine nucleoside ABC transporter | ATP [cytosol] + Gemcitabine [extracellular space] + Water [cytosol] => ADP [cytosol] + Gemcitabine [cytosol] + proton [cytosol] + hydrogenphosphate [cytosol] | several | - | - | -
2,2-Difluorodeoxyuridine export | 2,2-Difluorodeoxyuridine [cytosol] => 2,2-Difluorodeoxyuridine [extracellular space] | several | - | - | -
deoxyguanosine transport in via proton symport | Deoxyguanosine [extracellular space] + proton [extracellular space] => Deoxyguanosine [cytosol] + proton [cytosol] | several | - | A11W_RS0104675 | -
deoxyinosine transport in via proton symport | Deoxyinosine [extracellular space] + proton [extracellular space] => Deoxyinosine [cytosol] + proton [cytosol] | several | - | A11W_RS0104675 | -
d_Serine transport via proton symport | proton [extracellular space] + D-serine [extracellular space] <=> proton [cytosol] + D-serine [cytosol] | several | - | A11W_RS0102860 or A11W_RS0101200 or A11W_RS0109945 | -
deoxyuridine transport in via proton symport | Deoxyuridine [extracellular space] + proton [extracellular space] => Deoxyuridine [cytosol] + proton [cytosol] | several | - | A11W_RS0104675 | -
D-Lactate Transport via Proton Symport | proton [extracellular space] + D-lactate [extracellular space] <=> proton [cytosol] + D-lactate [cytosol] | several | - | - | -
iron (II) transport via ABC system | ATP [cytosol] + Fe2+ [extracellular space] + Water [cytosol] => ADP [cytosol] + Fe2+ [cytosol] + proton [cytosol] + hydrogenphosphate [cytosol] | several | - | WP_017175080.1 or A11W_RS0103385 | -
iron (III) transport via ABC system | ATP [cytosol] + Fe3+ [extracellular space] + Water [cytosol] => ADP [cytosol] + Fe3+ [cytosol] + proton [cytosol] + hydrogenphosphate [cytosol] | several | 3.6.3.30 | - | -
iron III transport | Fe3+ [extracellular space] => Fe3+ [cytosol] | several | - | A11W_RS0102485 and A11W_RS0102480 | -
Ferrichrome transport via ABC module | ATP [cytosol] + Ferrichrome [extracellular space] + Water [cytosol] => ADP [cytosol] + Ferrichrome [cytosol] + proton [cytosol] + hydrogenphosphate [cytosol] | several | - | ((A11W_RS0108775 or A11W_RS0108780) and (A11W_RS0108765 or A11W_RS0101005) and A11W_RS0108770) or (A11W_RS0105115 and A11W_RS0105110) or (A11W_RS0101345 or A11W_RS0105120) | -
iron (III) dicitrate transport via ABC system | ATP [cytosol] + 2 Citrate [extracellular space] + Fe3+ [extracellular space] + Water [cytosol] => ADP [cytosol] + 2 Citrate [cytosol] + Fe3+ [cytosol] + proton [cytosol] + hydrogenphosphate [cytosol] | several | - | A11W_RS0109300 | -
Folate Transport by ABCa11 | ATP [cytosol] + Folate [cytosol] + Water [cytosol] => ADP [cytosol] + Folate [extracellular space] + proton [cytosol] + hydrogenphosphate [cytosol] | several | - | 1185421.3.359_26.peg or 1185421.3.360_27.peg or 1185421.3.361_27.peg | -
formate transport in via proton symport | Formate [extracellular space] + proton [extracellular space] <=> Formate [cytosol] + proton [cytosol] | several | - | A11W_RS0102740 | -
D-fructose transport via PEP:Pyr PTS | D-Fructose [extracellular space] + Phosphoenolpyruvate [cytosol] => D-Fructose 1-phosphate [cytosol] + Pyruvate [cytosol] | several | - | A11W_RS0107615 and A11W_RS0108925 and unknown gene and A11W_RS0108925 and A11W_RS0108925 | -
Galactitol transport via PEP:Pyr PTS | galactitol [extracellular space] + Phosphoenolpyruvate [cytosol] => Galactitol 1-phosphate [cytosol] + Pyruvate [cytosol] | several | - | unknown genes and A11W_RS0107615 | -
D-glucosamine transport via PEP:Pyr PTS | D-Glucosamine [extracellular space] + Phosphoenolpyruvate [cytosol] => D-Glucosamine 6-phosphate [cytosol] + Pyruvate [cytosol] | several | - | unknown gene and A11W_RS0107615 | -
gbbtn[c] ABC transport | ATP [cytosol] + gamma-butyrobetaine [extracellular space] + Water [cytosol] => ADP [cytosol] + gamma-butyrobetaine [cytosol] + proton [cytosol] + hydrogenphosphate [cytosol] | several | - | A11W_RS0108835 and unknown genes | -
Glycoaldehydye reversible transport | glycolaldehyde [extracellular space] <=> glycolaldehyde [cytosol] | several | - | - | -
D-gluconate transport via proton symport, reversible | D-gluconate [extracellular space] + proton [extracellular space] <=> D-gluconate [cytosol] + proton [cytosol] | several | - | A11W_RS0103085 | -
D-glucose transport via ABC system | ATP [cytosol] + D-glucose [extracellular space] + Water [cytosol] => ADP [cytosol] + D-glucose [cytosol] + proton [cytosol] + hydrogenphosphate [cytosol] | several | 3.6.3.17 | - | -
D-glucose transport via PEP:Pyr PTS | D-glucose [extracellular space] + Phosphoenolpyruvate [cytosol] => D-Glucose 6-phosphate [cytosol] + Pyruvate [cytosol] | several | - | (A11W_RS0103315 and A11W_RS0103315 and (A11W_RS0111130 or A11W_RS0103315)) or ((A11W_RS0103315 or A11W_RS0111130) and unknown gene and A11W_RS0103315 and A11W_RS0107615 and A11W_RS0103315) | -
L-glutamate transport via ABC system | ATP [cytosol] + L-glutamate [extracellular space] + Water [cytosol] => ADP [cytosol] + L-glutamate [cytosol] + proton [cytosol] + hydrogenphosphate [cytosol] | several | 3.6.3.21 | A11W_RS0111655 | -
L-glutamate transport via proton symport, reversible | L-glutamate [extracellular space] + proton [extracellular space] <=> L-glutamate [cytosol] + proton [cytosol] | several | - | A11W_RS0102660 | -
Glycyl-L-asparagine transport via ABC system | ATP [cytosol] + Glycyl-L-asparagine [extracellular space] + Water [cytosol] => ADP [cytosol] + Glycyl-L-asparagine [cytosol] + proton [cytosol] + hydrogenphosphate [cytosol] | several | - | (A11W_RS0108035 or A11W_RS0108015) or (A11W_RS0108045 or A11W_RS0108005) or (A11W_RS0108020 or A11W_RS0108040) or (A11W_RS0108025 or A11W_RS0108030) | -
Glycyl-L-aspartate transport via ABC system | ATP [cytosol] + Glycyl-L-aspartate [extracellular space] + Water [cytosol] => ADP [cytosol] + Glycyl-L-aspartate [cytosol] + proton [cytosol] + hydrogenphosphate [cytosol] | several | - | (A11W_RS0108015 or A11W_RS0108035) or (A11W_RS0108045 or A11W_RS0108005) or (A11W_RS0108040 or A11W_RS0108020) or (A11W_RS0108030 or A11W_RS0108025) | -
Glycine betaine transport via ABC system | ATP [cytosol] + glycine betaine [extracellular space] + Water [cytosol] => ADP [cytosol] + glycine betaine [cytosol] + proton [cytosol] + hydrogenphosphate [cytosol] | several | - | (unknown gene and A11W_RS0108835 and unknown gene) or A11W_RS0108835 | -
Glycine betaine transport via proton symport, reversible | glycine betaine [extracellular space] + proton [extracellular space] <=> glycine betaine [cytosol] + proton [cytosol] | several | - | A11W_RS0100875 or A11W_RS0105155 or A11W_RS0106910 | -
Gly-Cys ABC transporter | ATP [cytosol] + Gly-Cys [extracellular space] + Water [cytosol] => ADP [cytosol] + Gly-Cys [cytosol] + proton [cytosol] + hydrogenphosphate [cytosol] | several | - | (A11W_RS0108035 or A11W_RS0108015) or (A11W_RS0108005 or A11W_RS0108045) or (A11W_RS0108020 or A11W_RS0108040) or (A11W_RS0108030 or A11W_RS0108025) | -
Glycerol Transport via Channel | Glycerol [cytosol] <=> Glycerol [extracellular space] | several | - | A11W_RS0100655 | -
Glycyl-L-glutamine transport via ABC system | ATP [cytosol] + Glycyl-L-glutamine [extracellular space] + Water [cytosol] => ADP [cytosol] + Glycyl-L-glutamine [cytosol] + proton [cytosol] + hydrogenphosphate [cytosol] | several | - | (A11W_RS0108015 or A11W_RS0108035) or (A11W_RS0108005 or A11W_RS0108045) or (A11W_RS0108040 or A11W_RS0108020) or (A11W_RS0108025 or A11W_RS0108030) | -
Glycyl-L-glutamate transport via ABC system | ATP [cytosol] + Glycyl-L-glutamate [extracellular space] + Water [cytosol] => ADP [cytosol] + Glycyl-L-glutamate [cytosol] + proton [cytosol] + hydrogenphosphate [cytosol] | several | - | (A11W_RS0108035 or A11W_RS0108015) or (A11W_RS0108045 or A11W_RS0108005) or (A11W_RS0108040 or A11W_RS0108020) or (A11W_RS0108030 or A11W_RS0108025) | -
Transport of Glycylleucine by the Apical Pept1 Amino Acid Transporters | Glycylleucine [extracellular space] + proton [extracellular space] => Glycylleucine [cytosol] + proton [cytosol] | several | - | (A11W_RS0108015 or A11W_RS0108035) or (A11W_RS0108005 or A11W_RS0108045) or (A11W_RS0108020 or A11W_RS0108040) or (A11W_RS0108030 or A11W_RS0108025) | -
Glycyl-L-methionine transport via ABC system | ATP [cytosol] + Glycyl-L-methionine [extracellular space] + Water [cytosol] => ADP [cytosol] + Glycyl-L-methionine [cytosol] + proton [cytosol] + hydrogenphosphate [cytosol] | several | - | (A11W_RS0108035 or A11W_RS0108015) or (A11W_RS0108005 or A11W_RS0108045) or (A11W_RS0108040 or A11W_RS0108020) or (A11W_RS0108025 or A11W_RS0108030) | -
Glycyl-L-phenylalanine transport via ABC system | ATP [cytosol] + Glycylphenylalanine [extracellular space] + Water [cytosol] => ADP [cytosol] + Glycylphenylalanine [cytosol] + proton [cytosol] + hydrogenphosphate [cytosol] | several | - | (A11W_RS0108035 or A11W_RS0108015) or (A11W_RS0108045 or A11W_RS0108005) or (A11W_RS0108040 or A11W_RS0108020) or (A11W_RS0108025 or A11W_RS0108030) | -
Glycyl-L-proline transport via ABC system | ATP [cytosol] + Glycylproline [extracellular space] + Water [cytosol] => ADP [cytosol] + Glycylproline [cytosol] + proton [cytosol] + hydrogenphosphate [cytosol] | several | - | (A11W_RS0108015 or A11W_RS0108035) or (A11W_RS0108005 or A11W_RS0108045) or (A11W_RS0108040 or A11W_RS0108020) or (A11W_RS0108030 or A11W_RS0108025) | -
Glycyl-L-tyrosine transport via ABC system | ATP [cytosol] + Glycyl-L-tyrosine [extracellular space] + Water [cytosol] => ADP [cytosol] + Glycyl-L-tyrosine [cytosol] + proton [cytosol] + hydrogenphosphate [cytosol] | several | - | (A11W_RS0108035 or A11W_RS0108015) or (A11W_RS0108005 or A11W_RS0108045) or (A11W_RS0108020 or A11W_RS0108040) or (A11W_RS0108025 or A11W_RS0108030) | -
Glycine Reversible Transport via Proton Symport | Glycine [extracellular space] + proton [extracellular space] <=> Glycine [cytosol] + proton [cytosol] | several | - | 1185421.3.1932_7.peg or 1185421.3.242_7.peg or 1185421.3.563_7.peg | -
H2O Transport via Diffusion | Water [extracellular space] <=> Water [cytosol] | several | - | - | -
Heme transport via ABC system | ATP [cytosol] + Water [cytosol] + Protoheme [extracellular space] => ADP [cytosol] + proton [cytosol] + Protoheme [cytosol] + hydrogenphosphate [cytosol] | several | 3.6.3.41 | A11W_RS0105115 and (A11W_RS0101345 or A11W_RS0105120) and A11W_RS0105110 | -
Mercury (Hg+2) ABC transporter | ATP [cytosol] + Water [cytosol] + Hg2+ [cytosol] => ADP [cytosol] + proton [cytosol] + Hg2+ [extracellular space] + hydrogenphosphate [cytosol] | several | - | A11W_RS0103425 or A11W_RS0103815 or A11W_RS0106620 | -
Transport of L-Histidine by Y+ Transporter | L-histidine [cytosol] <=> L-histidine [extracellular space] | several | - | 1185421.3.442_16.peg | -
Hydroxymethylpyrimidine transport via ABC | 4-Amino-5-hydroxymethyl-2-methylpyrimidine [extracellular space] + ATP [cytosol] + Water [cytosol] => 4-Amino-5-hydroxymethyl-2-methylpyrimidine [cytosol] + ADP [cytosol] + proton [cytosol] + hydrogenphosphate [cytosol] | several | - | 1185421.3.1483_26.peg or 1185421.3.1484_29.peg or 1185421.3.1485_28.peg or 1185421.3.273_26.peg | -
L-isoleucine reversible transport via proton symport | proton [extracellular space] + L-isoleucine [extracellular space] <=> proton [cytosol] + L-isoleucine [cytosol] | several | - | A11W_RS0109125 or A11W_RS0111205 or A11W_RS0101180 | -
Transport of L-Isoleucine  via Sodium Symport | L-isoleucine [extracellular space] + Sodium [extracellular space] => L-isoleucine [cytosol] + Sodium [cytosol] | several | - | 1185421.3.2182_27.peg or 1185421.3.237_27.peg | -
Indole-3-pyruvate decarboxylase | proton + Indolepyruvate <=> Carbon dioxide + indol-3-ylacetaldehyde | cytosol | 4.1.1.43, 4.1.1.74 | A11W_RS0105795 | -
Inosine Transport in via Proton Symport, Reversible | proton [extracellular space] + Inosine [extracellular space] <=> proton [cytosol] + Inosine [cytosol] | several | - | A11W_RS0104675 | -
Lactose transport via PEP:Pyr PTS | Lactose [extracellular space] + Phosphoenolpyruvate [cytosol] => Lactose 6-phosphate [cytosol] + Pyruvate [cytosol] | several | 2.8.3.1 | A11W_RS0101760 | -
L-leucine reversible transport via proton symport | proton [extracellular space] + L-leucine [extracellular space] <=> proton [cytosol] + L-leucine [cytosol] | several | - | A11W_RS0109125 or A11W_RS0111205 or A11W_RS0101180 | -
Transport of L-Leucine via Sodium Symport | L-leucine [extracellular space] + Sodium [extracellular space] => L-leucine [cytosol] + Sodium [cytosol] | several | - | 1185421.3.2182_27.peg or 1185421.3.237_27.peg | -
L-Lactate Reversible Transport via Proton Symport | proton [extracellular space] + L-lactate [extracellular space] <=> proton [cytosol] + L-lactate [cytosol] | several | - | A11W_RS0102450 or WP_002448432.1 | -
maltose transport via ABC system | ATP [cytosol] + Water [cytosol] + Maltose [extracellular space] => ADP [cytosol] + proton [cytosol] + Maltose [cytosol] + hydrogenphosphate [cytosol] | several | 3.6.3.19 | - | -
maltose transport via PEP:Pyr PTS | Maltose [extracellular space] + Phosphoenolpyruvate [cytosol] => Maltose 6-phosphate [cytosol] + Pyruvate [cytosol] | several | - | unknown genes and A11W_RS0107615 | -
D-mannose transport via PEP:Pyr PTS | D-Mannose [extracellular space] + Phosphoenolpyruvate [cytosol] => D-Mannose 6-phosphate [cytosol] + Pyruvate [cytosol] | several | - | A11W_RS0107615 and unknown genes | -
L-methionyl-L-alanine transport via ABC system | ATP [cytosol] + Water [cytosol] + L-methionyl-L-alanine [extracellular space] => ADP [cytosol] + proton [cytosol] + L-methionyl-L-alanine [cytosol] + hydrogenphosphate [cytosol] | several | - | (A11W_RS0108015 or A11W_RS0108035) or (A11W_RS0108045 or A11W_RS0108005) or (A11W_RS0108020 or A11W_RS0108040) or (A11W_RS0108025 or A11W_RS0108030) | -
D-methionine transport via ABC system | ATP [cytosol] + Water [cytosol] + D-Methionine [extracellular space] => ADP [cytosol] + proton [cytosol] + D-Methionine [cytosol] + hydrogenphosphate [cytosol] | several | - | (A11W_RS0108380 or A11W_RS0104055) and (WP_017175876.1 or A11W_RS0104060 or WP_017175106.1 or A11W_RS0108375 or A11W_RS0103540 or gmpC) and unknown gene | -
L-methionine S-oxide transport via ABC system | ATP [cytosol] + Water [cytosol] + L-Methionine Sulfoxide [extracellular space] => ADP [cytosol] + proton [cytosol] + L-Methionine Sulfoxide [cytosol] + hydrogenphosphate [cytosol] | several | - | (A11W_RS0104055 or A11W_RS0108380) and unknown gene and (WP_017175876.1 or A11W_RS0104060 or A11W_RS0103540 or WP_017175106.1 or A11W_RS0108375 or gmpC) | -
L-methionine R-oxide transport via ABC system | ATP [cytosol] + Water [cytosol] + L-methionine-R-sulfoxide [extracellular space] => ADP [cytosol] + proton [cytosol] + L-methionine-R-sulfoxide [cytosol] + hydrogenphosphate [cytosol] | several | - | unknown gene and (A11W_RS0104060 or WP_017175876.1 or gmpC or A11W_RS0108375 or WP_017175106.1 or A11W_RS0103540) and (A11W_RS0108380 or A11W_RS0104055) | -
L-methionine transport via ABC system | ATP [cytosol] + Water [cytosol] + L-methionine [extracellular space] => ADP [cytosol] + proton [cytosol] + L-methionine [cytosol] + hydrogenphosphate [cytosol] | several | - | 1185421.3.1628_25.peg or 1185421.3.1629_24.peg or 1185421.3.1630_23.peg or 1185421.3.695_25.peg or 1185421.3.789_23.peg or 1185421.3.790_24.peg or 1185421.3.791_25.peg | -
L-methionine reversible transport via proton symport | proton [extracellular space] + L-methionine [extracellular space] <=> proton [cytosol] + L-methionine [cytosol] | several | - | 1185421.3.452.peg | -
Menaquinone Secretion/ Uptake (Menaquinone 8) | Menaquinone 8 [cytosol] <=> Menaquinone 8 [extracellular space] | several | - | - | -
mannitol transport via PEP:Pyr PTS | D-Mannitol [extracellular space] + Phosphoenolpyruvate [cytosol] => D-Mannitol 1-phosphate [cytosol] + Pyruvate [cytosol] | several | - | unknown genes and A11W_RS0107615 | -
manganese transport in via proton symport | proton [extracellular space] + Mn2+ [extracellular space] => proton [cytosol] + Mn2+ [cytosol] | several | - | A11W_RS0107515 or A11W_RS0106450 | -
Sodium Proton Antiporter (H:Na Is 1:1) | proton [extracellular space] + Sodium [cytosol] <=> proton [cytosol] + Sodium [extracellular space] | several | - | A11W_RS0103170 or (A11W_RS0109205 or A11W_RS0107935 or A11W_RS0102865) or ((A11W_RS0102865 or A11W_RS0109205 or A11W_RS0107935) and (WP_017174881.1 or A11W_RS0102175)) | -
Transport of Ammonium ion | Ammonium [extracellular space] <=> Ammonium [cytosol] | several | 3.2.1.18 | - | -
NMN permease | NMN [extracellular space] => NMN [cytosol] | several | - | - | -
nitrate transport in via nitrite antiport | Nitrite [cytosol] + Nitrate [extracellular space] => Nitrite [extracellular space] + Nitrate [cytosol] | several | - | 1185421.3.528_9.peg | -
O2 transport in via diffusion | O2 [extracellular space] => O2 [cytosol] | several | - | - | -
Oxalate secretion by diffusion | oxalate(2-) [cytosol] => oxalate(2-) [extracellular space] | several | - | - | -
Lead (Pb+2) ABC transporter | ATP [cytosol] + Water [cytosol] + Lead [cytosol] => ADP [cytosol] + proton [cytosol] + Lead [extracellular space] + hydrogenphosphate [cytosol] | several | - | A11W_RS0106620 or A11W_RS0103425 or A11W_RS0103815 | -
phosphate transport via ABC system | ATP [cytosol] + Water [cytosol] + hydrogenphosphate [extracellular space] => ADP [cytosol] + proton [cytosol] + 2 hydrogenphosphate [cytosol] | several | 3.6.3.27 | A11W_RS0101035 and A11W_RS0101040 and A11W_RS0101030 and A11W_RS0101025 | -
Transport of Orthophosphate | proton [extracellular space] + hydrogenphosphate [extracellular space] <=> proton [cytosol] + hydrogenphosphate [cytosol] | several | 3.2.1.18 | A11W_RS0109085 | -
Pantothenate sodium symporter | Sodium [extracellular space] + (R)-Pantothenate [extracellular space] => Sodium [cytosol] + (R)-Pantothenate [cytosol] | several | - | 1185421.3.847_1.peg | -
Diphosphate export via proton symport | proton [cytosol] + Diphosphate [cytosol] => proton [extracellular space] + Diphosphate [extracellular space] | several | - | A11W_RS0109085 | -
proline transporter | Sodium [extracellular space] + L-proline [extracellular space] <=> Sodium [cytosol] + L-proline [cytosol] | several | - | A11W_RS0104340 | -
Putrescine-ABC transport | ATP [cytosol] + Water [cytosol] + Putrescine [extracellular space] => ADP [cytosol] + proton [cytosol] + hydrogenphosphate [cytosol] + Putrescine [cytosol] | several | 3.6.3.31 | unknown gene and A11W_RS0107530 and A11W_RS0107540 and A11W_RS0107535 and unknown genes and A11W_RS0107525 | -
riboflavin transport in via proton symport reversible | proton [extracellular space] + Riboflavin [extracellular space] <=> proton [cytosol] + Riboflavin [cytosol] | several | - | A11W_RS0110865 | -
Riboflavin Transport (ATP Dependent) | ATP [cytosol] + Water [cytosol] + Riboflavin [extracellular space] => ADP [cytosol] + proton [cytosol] + hydrogenphosphate [cytosol] + Riboflavin [cytosol] | several | - | 1185421.3.2115.peg | -
salicin transport via PEP:Pyr PTS | Phosphoenolpyruvate [cytosol] + Salicin [extracellular space] => Pyruvate [cytosol] + Salicin 6-phosphate [cytosol] | several | - | unknown genes and A11W_RS0107615 and unknown genes | -
D sorbitol transport via PEPPyr PTS | Phosphoenolpyruvate [cytosol] + D-glucitol [extracellular space] => Pyruvate [cytosol] + D-Sorbitol 6-phosphate [cytosol] | several | - | A11W_RS0109595 and unknown gene and A11W_RS0109600 and A11W_RS0109590 and A11W_RS0107615 | -
L-serine reversible transport via proton symport | proton [extracellular space] + L-serine [extracellular space] <=> proton [cytosol] + L-serine [cytosol] | several | - | A11W_RS0109945 or A11W_RS0102860 or A11W_RS0101200 | -
Siroheme transport via ABC system | ATP [cytosol] + Water [cytosol] + Siroheme [extracellular space] => ADP [cytosol] + proton [cytosol] + hydrogenphosphate [cytosol] + Siroheme [cytosol] | several | - | - | -
sulfate transport in via proton symport | proton [extracellular space] + sulfate [extracellular space] <=> proton [cytosol] + sulfate [cytosol] | several | - | A11W_RS0106470 or WP_002447402.1 | -
spermidine transport via ABC system | ATP [cytosol] + Water [cytosol] + Spermidine [extracellular space] => ADP [cytosol] + proton [cytosol] + hydrogenphosphate [cytosol] + Spermidine [cytosol] | several | 3.6.3.31 | A11W_RS0107540 and A11W_RS0107530 and A11W_RS0107525 and unknown genes and A11W_RS0107535 and unknown gene | -
succinate transport via proton symport | proton [extracellular space] + Succinate [extracellular space] <=> proton [cytosol] + Succinate [cytosol] | several | - | - | -
sucrose transport via PEP:Pyr PTS | Phosphoenolpyruvate [cytosol] + Sucrose [extracellular space] => Pyruvate [cytosol] + Sucrose 6-phosphate [cytosol] | several | 2.7.1.69 | A11W_RS0102640 and unknown gene and A11W_RS0102640 and A11W_RS0107615 | -
Thymidine Transport in via Proton Symport Reversible | proton [extracellular space] + Thymidine [extracellular space] <=> proton [cytosol] + Thymidine [cytosol] | several | - | A11W_RS0104675 | -
Thiamine Transport in via Proton Antiport | proton [cytosol] + Thiamin [extracellular space] <=> proton [extracellular space] + Thiamin [cytosol] | several | - | A11W_RS0106715 | -
trehalose transport via PEP:Pyr PTS | Phosphoenolpyruvate [cytosol] + Trehalose [extracellular space] => Pyruvate [cytosol] + alpha,alpha-Trehalose 6-phosphate [cytosol] | several | 2.7.1.69 | A11W_RS0104110 and unknown gene and A11W_RS0107615 and A11W_RS0104110 | -
uracil transport in via proton symport | proton [extracellular space] + uracil [extracellular space] => proton [cytosol] + uracil [cytosol] | several | - | A11W_RS0106715 or A11W_RS0100155 | -
Urea Transport via Facilitate Diffusion | Urea [extracellular space] <=> Urea [cytosol] | several | - | A11W_RS0106050 | -
Uridine Transport in via Proton Symport Reversible | proton [extracellular space] + Uridine [extracellular space] <=> proton [cytosol] + Uridine [cytosol] | several | - | A11W_RS0104675 | -
L-valine reversible transport via proton symport | proton [extracellular space] + L-valine [extracellular space] <=> proton [cytosol] + L-valine [cytosol] | several | - | A11W_RS0101180 or A11W_RS0109125 or A11W_RS0111205 | -
L-Valine Transport in via Sodium Symport | Sodium [extracellular space] + L-valine [extracellular space] => Sodium [cytosol] + L-valine [cytosol] | several | - | 1185421.3.2182_27.peg or 1185421.3.237_27.peg | -
xanthine transport in via proton symport | proton [extracellular space] + Xanthine [extracellular space] => proton [cytosol] + Xanthine [cytosol] | several | - | 1185421.3.775.peg | -
zinc transport via ABC system | ATP [cytosol] + Water [cytosol] + Zinc [extracellular space] => ADP [cytosol] + proton [cytosol] + hydrogenphosphate [cytosol] + Zinc [cytosol] | several | 3.6.3.5 | A11W_RS0110560 and A11W_RS0110565 and (A11W_RS0103185 or A11W_RS0101170) | -
Major Facilitator(MFS) TCDB:2.A.1.14.6 | Chloride [extracellular space] <=> Chloride [cytosol] | several | - | - | -
7-Aminoclonazepam transport, reversible, hypothetical reaction | 7-Aminoclonazepam [extracellular space] <=> 7-Aminoclonazepam [cytosol] | several | - | - | -
7-Amino Nitrozepam transport, reversible, hypothetical reaction | 7-Amino Nitrozepam [extracellular space] <=> 7-Amino Nitrozepam [cytosol] | several | - | - | -
Chloramphenicol transport, reversible, hypothetical reaction | Chloramphenicol [extracellular space] <=> Chloramphenicol [cytosol] | several | - | - | -
Clonazepam transport, reversible, hypothetical reaction | Clonazepam [extracellular space] <=> Clonazepam [cytosol] | several | - | - | -
Nitrosochloramphenicol transport, reversible, hypothetical reaction | Nitrosochloramphenicol [extracellular space] <=> Nitrosochloramphenicol [cytosol] | several | - | - | -
Nitrazepam transport, reversible, hypothetical reaction | Nitrazepam, Benzalin, Neozepam [extracellular space] <=> Nitrazepam, Benzalin, Neozepam [cytosol] | several | - | - | -
Copper transport via ABC system | ATP [cytosol] + Cu2+ [extracellular space] + Water [cytosol] => ADP [cytosol] + Cu2+ [cytosol] + proton [cytosol] + hydrogenphosphate [cytosol] | several | 3.6.3.4 | A11W_RS0103815 or A11W_RS0103425 or WP_017175599.1 or A11W_RS0106620 | -
Copper export via ATPase | ATP [cytosol] + Cu2+ [cytosol] + Water [cytosol] => ADP [cytosol] + Cu2+ [extracellular space] + proton [cytosol] + hydrogenphosphate [cytosol] | several | 3.6.3, 3.6.3.4 | WP_017175599.1 or A11W_RS0106620 or A11W_RS0103815 or A11W_RS0103425 | -
potassium transport via uniport reversible (facilitated diffusion) | potassium [extracellular space] <=> potassium [cytosol] | several | - | - | -
potassium proton antiporter irreversible | proton [extracellular space] + potassium [cytosol] => proton [cytosol] + potassium [extracellular space] | several | - | A11W_RS0107595 | -
ammonium transport out via K+ antiport | potassium [cytosol] + Ammonium [extracellular space] => potassium [extracellular space] + Ammonium [cytosol] | several | - | A11W_RS0104575 | -
magnesium transport via ABC system | ATP [cytosol] + Water [cytosol] + magnesium [extracellular space] => ADP [cytosol] + proton [cytosol] + magnesium [cytosol] + hydrogenphosphate [cytosol] | several | 3.6.3.2 | - | -
magnesium transport in/out via permease (no H+) | magnesium [cytosol] <=> magnesium [extracellular space] | several | - | WP_017175808.1 or (A11W_RS0102360 or A11W_RS0102635) | -
orntithine reversible transport in via proton symport | proton [extracellular space] + Ornithine [extracellular space] <=> proton [cytosol] + Ornithine [cytosol] | several | - | - | -
Y+Lat2 Utilized Transport | L-arginine [extracellular space] + Ornithine [cytosol] <=> L-arginine [cytosol] + Ornithine [extracellular space] | several | - | 1185421.3.1143.peg or 1185421.3.260.peg | -